Lipopolysaccharide Biosynthesis / Recycling in Nostoc sp. PCC 7107
Subsystem of KBase model GCF_000316625.1, a genome-scale metabolic model of Nostoc sp. PCC 7107. It holds 10 reactions.
The model file names no subsystems; reactions are grouped by the subsystem or pathway that their identifiers have in BiGG, VMH, KEGG or MetaCyc, so a group may be only a fragment of its pathway.

reaction | equation | compartment | EC | gene rule | PMID
rxn08708_c0: LPS heptose kinase I (LPS core synthesis) | ATP + heptosyl-heptosyl-kdo2-lipidA -> ADP + 4 H+ + phospho-heptosyl-heptosyl-kdo2-lipidA | cytosol | - | - | -
rxn08712_c0: heptosyltransferase III (LPS core synthesis) | ADP-L-glycero-D-manno-heptose + phospho-heptosyl-heptosyl-kdo2-lipidA -> ADP + heptosyl-phospho-heptosyl-heptosyl-kdo2-lipidA | cytosol | - | - | -
rxn08709_c0: LPS heptose kinase II (LPS core synthesis) | ATP + heptosyl-phospho-heptosyl-heptosyl-kdo2-lipidA -> ADP + H+ + phospho-heptosyl-phospho-heptosyl-heptosyl-kdo2-lipidA | cytosol | - | - | -
rxn08954_c0: 3-deoxy-D-manno-octulosonic acid transferase III (LPS core biosynthesis) | CMP-KDO + phospho-heptosyl-phospho-heptosyl-heptosyl-kdo2-lipidA -> CMP + H+ + kdo-phospho-heptosyl-phospho-heptosyl-heptosyl-kdo2-lipidA | cytosol | - | - | -
rxn09225_c0: rhamnosyltransferase I (LPS core biosynthesis) | 4 H+ + dTDP-rhamnose + kdo-phospho-heptosyl-phospho-heptosyl-heptosyl-kdo2-lipidA -> dTDP + inner core oligosaccharide lipid A | cytosol | - | - | -
rxn08618_c0: glucosyltransferase I (LPS core synthesis) | UDP-glucose + inner core oligosaccharide lipid A -> UDP + 4 H+ + glucosyl-inner core oligosaccharide lipid A | cytosol | - | - | -
rxn08583_c0: galactosyltransferase I (LPS core synthesis) | UDP-glucose + glucosyl-inner core oligosaccharide lipid A -> UDP + galactosyl-glucosyl-inner core oligosaccharide lipid A | cytosol | - | - | -
rxn08619_c0: glucosyltransferase II (LPS core synthesis) | UDP-glucose + galactosyl-glucosyl-inner core oligosaccharide lipid A -> UDP + glucosyl-galactosyl-glucosyl-inner core oligosaccharide lipid A | cytosol | - | - | -
rxn08620_c0: glucosyltransferase III (LPS core synthesis) | UDP-glucose + glucosyl-galactosyl-glucosyl-inner core oligosaccharide lipid A -> UDP + glucosyl-glucosyl-galactosyl-glucosyl-inner core oligosaccharide lipid A | cytosol | - | - | -
rxn08713_c0: heptosyltransferase IV (LPS core synthesis) | ADP-L-glycero-D-manno-heptose + glucosyl-glucosyl-galactosyl-glucosyl-inner core oligosaccharide lipid A -> ADP + core oligosaccharide lipid A | cytosol | - | - | -